Organism: Homo sapiens
Category: Metabolic

Reactions and transport
1. NADH + Dihydroxyacetone phosphate + Hydrogen Ion => NAD + Glycerol 3-phosphate; catalysed by Glycerol-3-phosphate dehydrogenase [NAD(+)], cytoplasmic (GPD1)
2. Myristoleoyl-CoA + Glycerol 3-phosphate => Coenzyme A + LPA(14:1(9Z)/0:0); catalysed by Glycerol-3-phosphate acyltransferase 1, mitochondrial (GPAM)
3. LPA(14:1(9Z)/0:0) + Tetradecanoyl-CoA => Coenzyme A + PA(14:1(9Z)/14:0); catalysed by 1-acyl-sn-glycerol-3-phosphate acyltransferase alpha (AGPAT1)
4. Water + PA(14:1(9Z)/14:0) => DG(14:1(9Z)/14:0/0:0) + Phosphate; catalysed by Phosphatidate phosphatase LPIN1 (LPIN1)
5. DG(14:1(9Z)/14:0/0:0) + Adrenoyl-CoA => Coenzyme A + TG(14:1(9Z)/14:0/22:4(7Z,10Z,13Z,16Z)); catalysed by Diacylglycerol O-acyltransferase 1 (DGAT1)

Linked pathways
Glycolysis via Dihydroxyacetone phosphate

Proteins
Glycerol-3-phosphate acyltransferase 1, mitochondrial (GPAM, Q9HCL2); Glycerol-3-phosphate dehydrogenase [NAD(+)], cytoplasmic (GPD1, P21695); 1-acyl-sn-glycerol-3-phosphate acyltransferase alpha (AGPAT1, Q99943); Diacylglycerol O-acyltransferase 1 (DGAT1, O75907); Phosphatidate phosphatase LPIN1 (LPIN1, Q14693)

Metabolites
Adrenoyl-CoA; Coenzyme A; DG(14:1(9Z)/14:0/0:0); Dihydroxyacetone phosphate; Glycerol 3-phosphate; Hydrogen Ion; LPA(14:1(9Z)/0:0); Myristoleoyl-CoA; NAD; NADH; PA(14:1(9Z)/14:0); Phosphate; TG(14:1(9Z)/14:0/22:4(7Z,10Z,13Z,16Z)); Tetradecanoyl-CoA; Water

Summary
A triglyceride (TG, triacylglycerol, TAG, or triacylglyceride) is an ester derived from glycerol and three fatty acids. Triglycerides are the main constituents of body fat in humans and other animals, as well as vegetable fat. They are also present in the blood to enable the bidirectional transference of adipose fat and blood glucose from the liver, and are a major component of human skin oils. (Wikipedia) De novo biosynthesis of triglycerides is also known as the phosphatidic acid pathway, and it is mainly associated with the liver and adipose tissue. All membrane-localized enzymes are coloured dark green in the image. First, dihydroxyacetone phosphate (or glycerone phosphate) from glycolysis is used by the cytosolic enzyme glycerol-3-phosphate dehydrogenase [NAD(+)] to synthesize sn-glycerol 3-phosphate. Second, the mitochondrial outer membrane enzyme glycerol-3-phosphate acyltransferase esterifies an acyl-group to the sn-1 position of sn-glycerol 3-phosphate to form 1-acyl-sn-glycerol 3-phosphate (lysophosphatidic acid or LPA). The next three steps are localized to the endoplasmic reticulum membrane. The enzyme 1-acyl-sn-glycerol-3-phosphate acyltransferase converts LPA into phosphatidic acid (1,2-diacyl-sn-glycerol 3-phosphate) by esterifying an acyl-group to the sn-2 position of the glycerol backbone. Next, magnesium-dependent phosphatidate phosphatase catalyzes the conversion of phosphatidic acid into diacylglycerol. Last, the enzyme diacylglycerol O-acyltransferase synthesizes triacylglycerol from diacylglycerol and a fatty acyl-CoA.

References
PMID 18238778, PMID 21873652, PMID 16214399, PMID 8944226, PMID 24549054, PMID 7772607, PMID 14702039, PMID 17974005

Pathway: De Novo Triacylglycerol Biosynthesis TG(14:1(9Z)/14:0/22:4(7Z,10Z,13Z,16Z)) (SMP0020651, PW021526)